Thiamine Pyrophosphate Biosynthesis (SMP0470045)

Organism: Escherichia coli W
Category: Metabolite Pathway / Metabolic
Propagated by homology from SMP0002042

Description
The biosynthesis of thiamin begins with a PRPP being degraded by reacting with a water molecule and an L-glutamine through a amidophosphoribosyl transferase resulting in the release of an L-glutamate, a diphosphate and a 5-phospho-beta-d-ribosylamine(PRA). The latter compound, PRA, is further degrade through a phosphoribosylamine glycine ligase by reacting with a glycine and an ATP. This reaction results in the release of a hydrogen ion, an ADP, a phosphate and a N1-(5-phospho-beta-d-ribosyl)glycinamide(GAR). GAR can be metabolized by two different phosphoribosylglycinamide formyltransferase. GAR reacts with a N10-formyl tetrahydrofolate, in this case 10-formyl-tetrahydrofolate mono-L-glutamate, through a phosphoribosylglycinamide formyltransferase 1 resulting in the release of a hydroge ion, a tetrahydrofolate and a N2-formyl-N1-(5-phospho-Beta-D-ribosyl)glycinamide(FGAR). On the other hand, GAR can react with a formate and an ATP molecule through a phosphoribosylglycinamide formyltransferase 2 resulting in a release of a ADP, a phosphate, a hydrogen ion and a FGAR. The FGAR compound gets degraded by interacting with a water molecule, an L-glutamine and an ATP molecule thorugh a phosphoribosylformylglycinamide synthase resulting in the release of a L-glutamate, a phosphate, an ADP molecule, a hydrogen ion and a 2-(formamido)-N1-(5-phopho-Beta-D-ribosyl)acetamidine (FGAM). This compound is further degraded by reacting with an ATP molecule through a phosphoribosylformylglycinamide cyclo-ligase resulting in the release of a phosphate, an ADP, a hydrogen ion and a 5-amino-1-(5-phospho-beta-d-ribosyl)imidazole (AIR). The AIR molecule is degraded by reacting with a S-adenosyl-L-methionine through a HMP-P synthase resulting in the release of 3 hydrogen ions, a carbon monoxide, a formate molecule, L-methionine, 5'-deoxyadenosine and 4- amino-2-methyl-5-phophomethylpyrimidine (HMP-P). This resulting compound is phosphorylated thorugh a ATP driven phosphohydroxymethylpyrimidine kinase resulting in the release of an ADP and 4-amino-2-methyl-5-diphosphomethylpyrimidine (HMP-PP). The resulting compound interacts with a thiazole tautomer and 2 hydrogen ion through a Thiamine phosphate synthase resulting in the release of a pyrophosphate, a carbon dioxide molecule and Thiamin phosphate. This compound is phosphorylated through an ATP driven thiamin monophosphate kinase resulting in a release of an ADP and a thiamin diphosphate.